# Metabolic pathways - Klebsiella pneumoniae JM45 (part 7 of 10)
KEGG pathway kpj01100
Organism: Klebsiella pneumoniae JM45 (Prokaryotes > Bacteria > Enterobacteria > Klebsiella)
Derived from the reference map by orthology, which does not show that the pathway is active here.

Further reactions:
  Propanoyl-CoA <=> Propanoyl phosphate. Propanoyl-CoA + Orthophosphate <=> Propanoyl phosphate + CoA (R00921, EC 2.3.1.222, 2.3.1.8). Catalysed by phosphate acetyltransferase: N559_1565; phosphate propanoyltransferase: N559_1027.
  Propanoyl-CoA <=> 2-Methylacetoacetyl-CoA. Propanoyl-CoA + Acetyl-CoA <=> CoA + 2-Methylacetoacetyl-CoA (R00927, EC 2.3.1.16). Catalysed by acetyl-CoA acyltransferase: N559_1527, N559_4949.
  2,5-Dichloro-4-oxohex-2-enedioate <=> 2,5-Dichloro-carboxymethylenebut-2-en-4-olide. 2,5-Dichloro-carboxymethylenebut-2-en-4-olide + H2O <=> 2,5-Dichloro-4-oxohex-2-enedioate (R06835, EC 3.1.1.45). Catalysed by carboxymethylenebutenolidase: N559_0760, N559_4963.
  Fumarate <=> L-Aspartate. L-Aspartate <=> Fumarate + Ammonia (R00490, EC 4.3.1.1). Catalysed by aspartate ammonia-lyase: N559_4764.
  L-Glutamate <=> L-Glutamine. L-Glutamine + H2O <=> L-Glutamate + Ammonia (R00256, EC 3.5.1.2, 6.3.5.5). Catalysed by glutaminase: N559_2674; carbamoyl-phosphate synthase large subunit: N559_4389; carbamoyl-phosphate synthase small subunit: N559_4390.
  2-Oxoglutaramate <=> 2-Oxoglutarate. 2-Oxoglutaramate + H2O <=> 2-Oxoglutarate + Ammonia (R00269, EC 3.5.1.3). Catalysed by omega-amidase: N559_4187.
  L-Glutamate <=> D-Glutamate (R00260, EC 5.1.1.3). Catalysed by glutamate racemase: N559_5023.
  2-Oxoglutarate <=> L-Glutamate. 2 L-Glutamate + NADP+ <=> L-Glutamine + 2-Oxoglutarate + NADPH + H+ (R00114, EC 1.4.1.13). Catalysed by glutamate synthase (NADPH) large chain: N559_0540.
  L-Glutamate <=> (S)-1-Pyrroline-5-carboxylate. (S)-1-Pyrroline-5-carboxylate + NAD+ + 2 H2O <=> L-Glutamate + NADH + H+ (R00707, EC 1.2.1.88). Catalysed by RHH-type transcriptional regulator, proline utilization regulon repressor / proline dehydrogenase / delta 1-pyrroline-5-carboxylate dehydrogenase: N559_3245.
  2-Oxoglutarate <=> L-Glutamate. L-Glutamate + NAD+ + H2O <=> 2-Oxoglutarate + Ammonia + NADH + H+ (R00243, EC 1.4.1.3). Catalysed by glutamate dehydrogenase (NAD(P)+): N559_2839.
  2-Hydroxy-3-oxopropanoate <=> 2-Dehydro-3-deoxy-D-glucarate. 2-Hydroxy-3-oxopropanoate + Pyruvate <=> 2-Dehydro-3-deoxy-D-glucarate (R03277, EC 4.1.2.20). Catalysed by 2-dehydro-3-deoxyglucarate aldolase: N559_0631.
  Glyoxylate <=> Glycolate. Glycolate + NADP+ <=> Glyoxylate + NADPH + H+ (R00465, EC 1.1.1.79). Catalysed by glyoxylate/hydroxypyruvate/2-ketogluconate reductase: N559_0235; glyoxylate/hydroxypyruvate reductase: N559_1257, N559_3233.
  (4R)-4-Hydroxy-2-oxoglutarate <=> L-erythro-4-Hydroxyglutamate. L-erythro-4-Hydroxyglutamate + 2-Oxoglutarate <=> (4R)-4-Hydroxy-2-oxoglutarate + L-Glutamate (R05052, EC 2.6.1.1). Catalysed by aspartate aminotransferase: N559_3322.
  L-erythro-4-Hydroxyglutamate <=> L-1-Pyrroline-3-hydroxy-5-carboxylate. L-1-Pyrroline-3-hydroxy-5-carboxylate + NAD+ + 2 H2O <=> L-erythro-4-Hydroxyglutamate + NADH + H+ (R04444, EC 1.2.1.88). Catalysed by RHH-type transcriptional regulator, proline utilization regulon repressor / proline dehydrogenase / delta 1-pyrroline-5-carboxylate dehydrogenase: N559_3245.
  L-erythro-4-Hydroxyglutamate <=> L-1-Pyrroline-3-hydroxy-5-carboxylate. L-1-Pyrroline-3-hydroxy-5-carboxylate + NADP+ + 2 H2O <=> L-erythro-4-Hydroxyglutamate + NADPH + H+ (R04445, EC 1.2.1.88). Catalysed by RHH-type transcriptional regulator, proline utilization regulon repressor / proline dehydrogenase / delta 1-pyrroline-5-carboxylate dehydrogenase: N559_3245.
  L-erythro-4-Hydroxyglutamate <=> L-4-Hydroxyglutamate semialdehyde. L-erythro-4-Hydroxyglutamate + NADH + H+ <=> L-4-Hydroxyglutamate semialdehyde + NAD+ + H2O (R05051, EC 1.2.1.88). Catalysed by RHH-type transcriptional regulator, proline utilization regulon repressor / proline dehydrogenase / delta 1-pyrroline-5-carboxylate dehydrogenase: N559_3245.
  Glycolaldehyde <=> Glycolate. Glycolaldehyde + NAD+ + H2O <=> Glycolate + NADH + H+ (R01333, EC 1.2.1.21). Catalysed by lactaldehyde dehydrogenase / glycolaldehyde dehydrogenase: N559_2829.
  Pyridoxine <=> Pyridoxine phosphate. ATP + Pyridoxine <=> ADP + Pyridoxine phosphate (R01909, EC 2.7.1.35). Catalysed by pyridoxine kinase: N559_1489, N559_2312.
  Glycine <=> L-2-Amino-3-oxobutanoic acid. Acetyl-CoA + Glycine <=> CoA + L-2-Amino-3-oxobutanoic acid (R00371, EC 2.3.1.29). Catalysed by glycine C-acetyltransferase: N559_0187.
  Glycine <=> L-Threonine. L-Threonine <=> Glycine + Acetaldehyde (R00751, EC 4.1.2.48). Catalysed by threonine aldolase: N559_3377.
  L-Threonine <=> L-2-Amino-3-oxobutanoic acid. L-Threonine + NAD+ <=> L-2-Amino-3-oxobutanoic acid + NADH + H+ (R01465, EC 1.1.1.103). Catalysed by threonine 3-dehydrogenase: N559_0188.
  Ammonia <=> Hydroxylamine. Ammonia + NAD+ + H2O <=> Hydroxylamine + NADH + H+ (R00143, EC 1.7.99.1). Catalysed by hydroxylamine reductase: N559_3373.
  Carbamoyl phosphate + Oxamate <=> Oxalureate. Carbamoyl phosphate + Oxamate <=> Orthophosphate + Oxalureate (R02937, EC 2.1.3.5). Catalysed by oxamate carbamoyltransferase: N559_2531.
  Pyruvate <=> (S)-Lactate. (S)-Lactate + 2 Ferricytochrome c <=> Pyruvate + 2 Ferrocytochrome c + 2 H+ (R00196, EC 1.1.2.3). Catalysed by L-lactate dehydrogenase (cytochrome): N559_0199, N559_2141.
  Acetate <=> Acetyl adenylate. ATP + Acetate <=> Diphosphate + Acetyl adenylate (R00316, EC 6.2.1.1). Catalysed by acetyl-CoA synthetase: N559_4818.
  Acetyl adenylate <=> Acetyl-CoA. Acetyl adenylate + CoA <=> AMP + Acetyl-CoA (R00236, EC 6.2.1.1). Catalysed by acetyl-CoA synthetase: N559_4818.
  Acetaldehyde <=> Acetate. Acetaldehyde + NADP+ + H2O <=> Acetate + NADPH + H+ (R00711, EC 1.2.1.-). Catalysed by aldehyde dehydrogenase: N559_1244.
  Acetaldehyde <=> Phosphonoacetaldehyde. Phosphonoacetaldehyde + H2O <=> Acetaldehyde + Orthophosphate (R00747, EC 3.11.1.1). Catalysed by phosphonoacetaldehyde hydrolase: N559_0076.
  Methylphosphonate <=> alpha-D-Ribose 1-methylphosphonate 5-triphosphate. ATP + Methylphosphonate <=> alpha-D-Ribose 1-methylphosphonate 5-triphosphate + Adenine (R10185, EC 2.7.8.37). Catalysed by alpha-D-ribose 1-methylphosphonate 5-triphosphate synthase subunit PhnL: N559_4800; alpha-D-ribose 1-methylphosphonate 5-triphosphate synthase subunit PhnI: N559_4797; alpha-D-ribose 1-methylphosphonate 5-triphosphate synthase subunit PhnH: N559_4796; alpha-D-ribose 1-methylphosphonate 5-triphosphate synthase subunit PhnG: N559_4795.
  alpha-D-Ribose 1-methylphosphonate 5-triphosphate <=> alpha-D-Ribose 1-methylphosphonate 5-phosphate. alpha-D-Ribose 1-methylphosphonate 5-triphosphate + H2O <=> alpha-D-Ribose 1-methylphosphonate 5-phosphate + Diphosphate (R10186, EC 3.6.1.63). Catalysed by alpha-D-ribose 1-methylphosphonate 5-triphosphate diphosphatase: N559_4801.
  alpha-D-Ribose 1-methylphosphonate 5-phosphate <=> alpha-D-Ribose 1,2-cyclic phosphate 5-phosphate. alpha-D-Ribose 1-methylphosphonate 5-phosphate + S-Adenosyl-L-methionine + Reduced acceptor <=> alpha-D-Ribose 1,2-cyclic phosphate 5-phosphate + Methane + L-Methionine + 5'-Deoxyadenosine + Acceptor (R10204, EC 4.7.1.1). Catalysed by alpha-D-ribose 1-methylphosphonate 5-phosphate C-P lyase: N559_4798.
  alpha-D-Ribose 1,2-cyclic phosphate 5-phosphate <=> D-Ribose 1,5-bisphosphate. alpha-D-Ribose 1,2-cyclic phosphate 5-phosphate + H2O <=> D-Ribose 1,5-bisphosphate (R10205, EC 3.1.4.55). Catalysed by phosphoribosyl 1,2-cyclic phosphate phosphodiesterase: N559_4803.
  D-Ribose 1,5-bisphosphate <=> 5-Phospho-alpha-D-ribose 1-diphosphate. D-Ribose 1,5-bisphosphate + ATP <=> 5-Phospho-alpha-D-ribose 1-diphosphate + ADP (R06836, EC 2.7.4.23). Catalysed by ribose 1,5-bisphosphokinase: N559_4802.
  (S)-Lactate <=> Lactoyl-CoA. Lactoyl-CoA + Propanoate <=> (S)-Lactate + Propanoyl-CoA (R01449, EC 2.8.3.1). Catalysed by propionate CoA-transferase: N559_2609.
  Methylglyoxal <=> Pyruvate. Methylglyoxal + NAD+ + H2O <=> Pyruvate + NADH + H+ (R00203, EC 1.2.1.22). Catalysed by lactaldehyde dehydrogenase / glycolaldehyde dehydrogenase: N559_2829.
  Acetyl phosphate <=> Acetate. Acetyl phosphate + H2O <=> Acetate + Orthophosphate (R00317, EC 3.6.1.7). Catalysed by acylphosphatase: N559_3283.
  Pyruvate <=> Acetyl-CoA. Acetyl-CoA + Formate <=> CoA + Pyruvate (R00212, EC 2.3.1.54). Catalysed by formate C-acetyltransferase: N559_1982, N559_3347.
  Pyruvate <=> (S)-Lactate. (S)-Lactate + NAD+ <=> Pyruvate + NADH + H+ (R00703, EC 1.1.1.27). Catalysed by L-lactate dehydrogenase: N559_2678.
  Pyruvate <=> (R)-Lactate. (R)-Lactate + NAD+ <=> Pyruvate + NADH + H+ (R00704, EC 1.1.1.28). Catalysed by D-lactate dehydrogenase: N559_2874.
  Pyruvate <=> L-Cysteine. L-Cysteine + H2O <=> Hydrogen sulfide + Pyruvate + Ammonia (R00782, EC 4.4.1.1, 4.4.1.13). Catalysed by cystathionine gamma-lyase: N559_0771; cysteine-S-conjugate beta-lyase: N559_0753; cysteine-S-conjugate beta-lyase: N559_2819.
  L-Cystine <=> Thiocysteine. L-Cystine + H2O <=> Pyruvate + Ammonia + Thiocysteine (R02408, EC 4.4.1.1, 4.4.1.13). Catalysed by cystathionine gamma-lyase: N559_0771; cysteine-S-conjugate beta-lyase: N559_0753; cysteine-S-conjugate beta-lyase: N559_2819.
  L-Cysteate <=> 3-Sulfopyruvate. L-Cysteate + 2-Oxoglutarate <=> 3-Sulfopyruvate + L-Glutamate (R02433, EC 2.6.1.1). Catalysed by aspartate aminotransferase: N559_3322.
  D-Alanine <=> D-Alanyl-D-alanine. ATP + 2 D-Alanine <=> ADP + Orthophosphate + D-Alanyl-D-alanine (R01150, EC 6.3.2.4). Catalysed by D-alanine-D-alanine ligase: N559_4089, N559_4333.
  Pyruvate <=> Mercaptopyruvate. Mercaptopyruvate + Thioredoxin <=> Hydrogen sulfide + Pyruvate + Thioredoxin disulfide (R03105, EC 2.8.1.2). Catalysed by thiosulfate/3-mercaptopyruvate sulfurtransferase: N559_1403.
  L-Cysteine <=> D-Cysteine (R00903, EC 5.1.1.10). Catalysed by amino-acid racemase: N559_0983.
  D-Cysteine <=> Pyruvate. D-Cysteine + H2O <=> Hydrogen sulfide + Ammonia + Pyruvate (R01874, EC 4.4.1.15). Catalysed by D-cysteine desulfhydrase: N559_1842.
  Pyruvate <=> Acetate. Pyruvate + Ubiquinone + H2O <=> Acetate + Ubiquinol + CO2 (R03145, EC 1.2.5.1). Catalysed by pyruvate dehydrogenase (quinone): N559_3376.
  3-Sulfinylpyruvate <=> 3-Sulfino-L-alanine. 3-Sulfino-L-alanine + 2-Oxoglutarate <=> 3-Sulfinylpyruvate + L-Glutamate (R02619, EC 2.6.1.1). Catalysed by aspartate aminotransferase: N559_3322.
  L-Cysteine + [Enzyme]-cysteine <=> [Enzyme]-S-sulfanylcysteine. [Enzyme]-cysteine + L-Cysteine <=> [Enzyme]-S-sulfanylcysteine + L-Alanine (R07460, EC 2.8.1.7). Catalysed by cysteine desulfurase: N559_1393.
  Taurine <=> Sulfoacetaldehyde. Taurine + 2-Oxoglutarate <=> Sulfoacetaldehyde + L-Glutamate (R01684, EC 2.6.1.55). Catalysed by taurine---2-oxoglutarate transaminase: N559_3750.
  Sulfoacetaldehyde <=> 2-Hydroxyethanesulfonate. Sulfoacetaldehyde + NADPH + H+ <=> 2-Hydroxyethanesulfonate + NADP+ (R02600, EC 1.1.1.313). Catalysed by sulfoacetaldehyde reductase: N559_3751.
  Mercaptopyruvate <=> L-Cysteine. L-Cysteine + 2-Oxoglutarate <=> Mercaptopyruvate + Glutamate (R00896, EC 2.6.1.1). Catalysed by aspartate aminotransferase: N559_3322.
  Methylglyoxal <=> Hydroxyacetone. Methylglyoxal + NADPH + H+ <=> Hydroxyacetone + NADP+ (R02528, EC 1.1.1.-). Catalysed by NADP-dependent alcohol dehydrogenase: N559_0750.
  Methylglyoxal <=> Hydroxyacetone. Methylglyoxal + NADH + H+ <=> Hydroxyacetone + NAD+ (R10718, EC 1.1.1.-). Catalysed by methylglyoxal reductase: N559_3085.
  Phosphoenolpyruvate <=> Pyruvate. Nucleoside triphosphate + Pyruvate <=> NDP + Phosphoenolpyruvate (R02320, EC 2.7.1.40). Catalysed by pyruvate kinase: N559_1890, N559_2155.
  Oxaloacetate <=> L-Aspartate. L-Aspartate + H2O + Oxygen <=> Oxaloacetate + Ammonia + Hydrogen peroxide (R00357, EC 1.4.3.16). Catalysed by L-aspartate oxidase: N559_1354.
  Oxaloacetate <=> Pyruvate. Oxaloacetate + 2 Sodium cation <=> Pyruvate + CO2 + 2 Sodium cation (R12212, EC 7.2.4.2). Catalysed by oxaloacetate decarboxylase (Na+ extruding) subunit gamma: N559_4400; carboxybiotin decarboxylase: N559_4403.
  L-Threonine <=> L-Threonine O-3-phosphate. L-Threonine + ATP <=> L-Threonine O-3-phosphate + ADP (R06531, EC 2.7.1.177). Catalysed by L-threonine kinase: N559_1016.
  L-Threonine O-3-phosphate <=> D-1-Aminopropan-2-ol O-phosphate. L-Threonine O-3-phosphate <=> D-1-Aminopropan-2-ol O-phosphate + CO2 (R06530, EC 4.1.1.81). Catalysed by threonine-phosphate decarboxylase: N559_1015.
  2-Oxoglutarate <=> Succinyl-CoA. 2-Oxoglutarate + CoA + NAD+ <=> Succinyl-CoA + CO2 + NADH + H+ (R08549, EC 1.2.1.105). Catalysed by 2-oxoglutarate dehydrogenase E1 component: N559_3592; dihydrolipoyl dehydrogenase: N559_4152, N559_4307; 2-oxoglutarate dehydrogenase E2 component (dihydrolipoamide succinyltransferase): N559_3591.
  D-Glutamate <=> D-Glutamine. D-Glutamine + H2O <=> D-Glutamate + Ammonia (R01579, EC 3.5.1.2). Catalysed by glutaminase: N559_2674.
  L-Glutamine <=> D-Glutamine (R00579, EC 5.1.1.10). Catalysed by amino-acid racemase: N559_0983.
  Succinate semialdehyde <=> 2,4-Dihydroxyhept-2-enedioate. Succinate semialdehyde + Pyruvate <=> 2,4-Dihydroxyhept-2-enedioate (R01647, EC 4.1.2.52). Catalysed by 4-hydroxy-2-oxoheptanedioate aldolase: N559_4513.
  2-Methylprop-2-enoyl-CoA <=> (S)-3-Hydroxyisobutyryl-CoA. 2-Methylprop-2-enoyl-CoA + H2O <=> (S)-3-Hydroxyisobutyryl-CoA (R04224, EC 4.2.1.17). Catalysed by enoyl-CoA hydratase: N559_2857; 3-hydroxyacyl-CoA dehydrogenase / enoyl-CoA hydratase / 3-hydroxybutyryl-CoA epimerase: N559_1528; 3-hydroxyacyl-CoA dehydrogenase / enoyl-CoA hydratase / 3-hydroxybutyryl-CoA epimerase / enoyl-CoA isomerase: N559_4948.
  (S)-3-Hydroxyisobutyrate <=> (S)-Methylmalonate semialdehyde. (S)-3-Hydroxyisobutyrate + NAD+ <=> (S)-Methylmalonate semialdehyde + NADH + H+ (R05066, EC 1.1.1.31). Catalysed by 3-hydroxyisobutyrate dehydrogenase: N559_2617.
  (S)-Methylmalonate semialdehyde <=> Propanoyl-CoA. (S)-Methylmalonate semialdehyde + CoA + NAD+ <=> Propanoyl-CoA + CO2 + NADH + H+ (R00935, EC 1.2.1.27). Catalysed by malonate-semialdehyde dehydrogenase (acetylating) / methylmalonate-semialdehyde dehydrogenase: N559_4620.
  (S)-Methylmalonate semialdehyde <=> L-3-Aminoisobutanoate. L-3-Aminoisobutanoate + 2-Oxoglutarate <=> (S)-Methylmalonate semialdehyde + L-Glutamate (R04188, EC 2.6.1.22). Catalysed by 4-aminobutyrate aminotransferase / (S)-3-amino-2-methylpropionate transaminase / 5-aminovalerate transaminase: N559_4166.
  (9Z,12Z,15Z)-Octadecatrienoic acid <=> Phosphatidylcholine. Phosphatidylcholine + H2O <=> 1-Acyl-sn-glycero-3-phosphocholine + (9Z,12Z,15Z)-Octadecatrienoic acid (R07859, EC 3.1.1.4). Catalysed by phospholipase A1/A2: N559_4973.
  (9Z,12Z,15Z)-Octadecatrienoic acid <=> Phosphatidylcholine. Phosphatidylcholine + H2O <=> 2-Acyl-sn-glycero-3-phosphocholine + (9Z,12Z,15Z)-Octadecatrienoic acid (R07860, EC 3.1.1.32). Catalysed by phospholipase A1/A2: N559_4973.
  D-Phenylalanine <=> Phenylpyruvate. D-Phenylalanine + H2O + Quinone <=> Phenylpyruvate + Ammonia + Hydroquinone (R01374, EC 1.4.5.1). Catalysed by D-amino-acid dehydrogenase: N559_1957, N559_2110.
  Phenylacetic acid <=> Phenylacetaldehyde. Phenylacetaldehyde + NAD+ + H2O <=> Phenylacetic acid + NADH + H+ (R02536, EC 1.2.1.39). Catalysed by phenylacetaldehyde dehydrogenase: N559_2868, N559_3804.
  L-Phenylalanine <=> N-Acetyl-L-phenylalanine. Acetyl-CoA + L-Phenylalanine <=> CoA + N-Acetyl-L-phenylalanine (R00693, EC 2.3.1.53). Catalysed by L-phenylalanine/L-methionine N-acetyltransferase: N559_0348.
  L-Phenylalanine <=> 2-Phenylacetamide. L-Phenylalanine + Oxygen <=> 2-Phenylacetamide + CO2 (R00698, EC 1.11.1.21). Catalysed by catalase-peroxidase: N559_2479.
  4-Hydroxyphenylacetaldehyde <=> 4-Hydroxyphenylacetate. 4-Hydroxyphenylacetaldehyde + NAD+ + H2O <=> 4-Hydroxyphenylacetate + NADH + H+ (R02695, EC 1.2.1.39). Catalysed by phenylacetaldehyde dehydrogenase: N559_2868, N559_3804.
  4-Hydroxyphenylacetate <=> 3,4-Dihydroxyphenylacetate. 4-Hydroxyphenylacetate + Oxygen + NADH + H+ <=> 3,4-Dihydroxyphenylacetate + NAD+ + H2O (R02698, EC 1.14.14.9). Catalysed by 4-hydroxyphenylacetate 3-monooxygenase: N559_4516; flavin reductase (NADH): N559_4517.
  Mandelonitrile <=> Prunasin. Prunasin + H2O <=> Mandelonitrile + D-Glucose (R02558, EC 3.2.1.21). Catalysed by beta-glucosidase: N559_1688.
  Prunasin <=> Amygdalin. Prunasin + D-Glucose <=> Amygdalin + H2O (R02985, EC 3.2.1.21). Catalysed by beta-glucosidase: N559_1688.
  Isoquercitrin <=> Rutin. Rutin + H2O <=> Isoquercitrin + beta-L-Rhamnose (R13063, EC 3.2.1.40). Catalysed by alpha-L-rhamnosidase: N559_2468.
  Quercetin <=> Isoquercitrin. Isoquercitrin + H2O <=> Quercetin + beta-D-Glucose (R13065, EC 3.2.1.21). Catalysed by beta-glucosidase: N559_1688.
  4-Coumaryl alcohol <=> p-Hydroxyphenyl lignin (R04007, EC 1.11.1.21). Catalysed by catalase-peroxidase: N559_2479.
  Coniferyl alcohol <=> Guaiacyl lignin (R02596, EC 1.11.1.21). Catalysed by catalase-peroxidase: N559_2479.
  Sinapyl alcohol <=> Syringyl lignin (R03919, EC 1.11.1.21). Catalysed by catalase-peroxidase: N559_2479.
  Itaconate <=> Itaconyl-CoA. ATP + Itaconate + CoA <=> ADP + Orthophosphate + Itaconyl-CoA (R02404, EC 6.2.1.5). Catalysed by succinyl-CoA synthetase alpha subunit: N559_3589; succinyl-CoA synthetase beta subunit: N559_3590.
  Glycerone phosphate <=> Methylglyoxal. Glycerone phosphate <=> Methylglyoxal + Orthophosphate (R01016, EC 4.2.3.3). Catalysed by methylglyoxal synthase: N559_3289.
  2-Deoxy-5-keto-D-gluconic acid 6-phosphate <=> 2-Deoxy-5-keto-D-gluconic acid. 2-Deoxy-5-keto-D-gluconic acid + ATP <=> 2-Deoxy-5-keto-D-gluconic acid 6-phosphate + ADP (R05661, EC 2.7.1.92). Catalysed by 5-dehydro-2-deoxygluconokinase: N559_4617.
  D-Ribulose 5-phosphate <=> D-Ribulose. ATP + D-Ribulose <=> ADP + D-Ribulose 5-phosphate (R01526, EC 2.7.1.16, 2.7.1.47). Catalysed by L-ribulokinase: N559_4369; D-ribulokinase: N559_1712.
  D-Ribulose <=> Ribitol. Ribitol + NAD+ <=> D-Ribulose + NADH + H+ (R01895, EC 1.1.1.56). Catalysed by ribitol 2-dehydrogenase: N559_1713.
  GTP <=> GMP. GTP + H2O <=> GMP + Diphosphate (R00426, EC 3.6.1.9). Catalysed by nucleoside triphosphate diphosphatase: N559_1105.
  GTP <=> Guanosine 3'-diphosphate 5'-triphosphate. ATP + GTP <=> AMP + Guanosine 3'-diphosphate 5'-triphosphate (R00429, EC 2.7.6.5). Catalysed by GTP pyrophosphokinase: N559_1104; GTP diphosphokinase / guanosine-3',5'-bis(diphosphate) 3'-diphosphatase: N559_0148.
  Guanosine 3'-diphosphate 5'-triphosphate <=> Guanosine 3',5'-bis(diphosphate). Guanosine 3'-diphosphate 5'-triphosphate + H2O <=> Guanosine 3',5'-bis(diphosphate) + Orthophosphate (R03409, EC 3.6.1.11, 3.6.1.40). Catalysed by exopolyphosphatase / guanosine-5'-triphosphate,3'-diphosphate pyrophosphatase: N559_1426, N559_5005.
  Guanosine 3',5'-bis(diphosphate) <=> GDP. Guanosine 3',5'-bis(diphosphate) + H2O <=> GDP + Diphosphate (R00336, EC 3.1.7.2). Catalysed by GTP diphosphokinase / guanosine-3',5'-bis(diphosphate) 3'-diphosphatase: N559_0148.
  GDP <=> GTP. GTP + Pyruvate <=> GDP + Phosphoenolpyruvate (R00430, EC 2.7.1.40). Catalysed by pyruvate kinase: N559_1890, N559_2155.
  GTP <=> 3',5'-Cyclic GMP. GTP <=> 3',5'-Cyclic GMP + Diphosphate (R00434, EC 4.6.1.1). Catalysed by adenylate cyclase, class 1: N559_4984.
  GMP <=> Guanosine. ATP + Guanosine <=> ADP + GMP (R01228, EC 2.7.1.73). Catalysed by inosine kinase: N559_3943.
  Guanine <=> GMP. GMP + Diphosphate <=> Guanine + 5-Phospho-alpha-D-ribose 1-diphosphate (R01229, EC 2.4.2.22, 2.4.2.8). Catalysed by hypoxanthine phosphoribosyltransferase: N559_4286; xanthine phosphoribosyltransferase: N559_4171.
  Xanthine <=> Xanthosine 5'-phosphate. Xanthosine 5'-phosphate + Diphosphate <=> Xanthine + 5-Phospho-alpha-D-ribose 1-diphosphate (R02142, EC 2.4.2.22, 2.4.2.8). Catalysed by hypoxanthine phosphoribosyltransferase: N559_4286; xanthine phosphoribosyltransferase: N559_4171.
  Xanthosine 5'-phosphate <=> Xanthosine. Xanthosine 5'-phosphate + H2O <=> Xanthosine + Orthophosphate (R02719, EC 3.1.3.5). Catalysed by 5'-nucleotidase: N559_3632; 5'/3'-nucleotidase: N559_1128; 5'-nucleotidase / UDP-sugar diphosphatase: N559_3939.
  Xanthosine <=> Xanthine. Xanthosine + Orthophosphate <=> Xanthine + alpha-D-Ribose 1-phosphate (R02297, EC 2.4.2.1). Catalysed by purine-nucleoside phosphorylase: N559_4450; purine/pyrimidine-nucleoside phosphorylase: N559_4077.
  dGTP <=> dGMP. dGTP + H2O <=> dGMP + Diphosphate (R01855, EC 3.6.1.-). Catalysed by XTP/dITP diphosphohydrolase: N559_0845.
  dGTP <=> Deoxyguanosine. dGTP + H2O <=> Deoxyguanosine + Triphosphate (R01856, EC 3.1.5.1). Catalysed by dGTPase: N559_4239.
  Deoxyguanosine <=> dGMP. dGMP + H2O <=> Deoxyguanosine + Orthophosphate (R01968, EC 3.1.3.5, 3.1.3.89). Catalysed by 5'-nucleotidase: N559_3632; 5'/3'-nucleotidase: N559_1128; 5'-deoxynucleotidase: N559_1571; 5'-nucleotidase / UDP-sugar diphosphatase: N559_3939.
  Deoxyguanosine <=> Guanine. Deoxyguanosine + Orthophosphate <=> Guanine + 2-Deoxy-D-ribose 1-phosphate (R01969, EC 2.4.2.1). Catalysed by purine-nucleoside phosphorylase: N559_4450.
  GTP <=> dGTP. GTP + Formate <=> dGTP + CO2 + H2O (R11633, EC 1.1.98.6). Catalysed by ribonucleoside-triphosphate reductase (formate): N559_4650.
  Dihydrofolate <=> Folate. Dihydrofolate + NAD+ <=> Folate + NADH + H+ (R02235, EC 1.5.1.3). Catalysed by dihydrofolate reductase: N559_4385; dihydrofolate reductase (trimethoprim resistance protein): N559_5185.
  Folate <=> Tetrahydrofolate. Tetrahydrofolate + 2 NAD+ <=> Folate + 2 NADH + 2 H+ (R00937, EC 1.5.1.3). Catalysed by dihydrofolate reductase: N559_4385; dihydrofolate reductase (trimethoprim resistance protein): N559_5185.
  Tetrahydrofolate <=> 10-Formyltetrahydrofolate. 10-Formyltetrahydrofolate + H2O <=> Formate + Tetrahydrofolate (R00944, EC 3.5.1.10). Catalysed by formyltetrahydrofolate deformylase: N559_2072.
  Folinic acid <=> 5,10-Methenyltetrahydrofolate. ATP + Folinic acid + H+ <=> ADP + Orthophosphate + 5,10-Methenyltetrahydrofolate (R02301, EC 6.3.3.2). Catalysed by 5-formyltetrahydrofolate cyclo-ligase: N559_0891.
  Tetrahydrofolate <=> 10-Formyltetrahydrofolate. L-Methionyl-tRNA + 10-Formyltetrahydrofolate <=> Tetrahydrofolate + N-Formylmethionyl-tRNA (R03940, EC 2.1.2.9). Catalysed by methionyl-tRNA formyltransferase: N559_0464.
  Tetrahydrofolate <=> 5,10-Methenyltetrahydrofolate. 5'-Phosphoribosylglycinamide + 5,10-Methenyltetrahydrofolate + H2O <=> 5'-Phosphoribosyl-N-formylglycinamide + Tetrahydrofolate (R04326, EC 2.1.2.2). Catalysed by phosphoribosylglycinamide formyltransferase 1: N559_1428.
  Folate <=> Tetrahydrofolate. Tetrahydrofolate + 2 NADP+ <=> Folate + 2 NADPH + 2 H+ (R00940, EC 1.5.1.3). Catalysed by dihydrofolate reductase: N559_4385; dihydrofolate reductase (trimethoprim resistance protein): N559_5185.
  Dihydrofolate <=> Folate. Dihydrofolate + NADP+ <=> Folate + NADPH + H+ (R02236, EC 1.5.1.3). Catalysed by dihydrofolate reductase: N559_4385; dihydrofolate reductase (trimethoprim resistance protein): N559_5185.
  Thiosulfate <=> Sulfite. Thiosulfate + Cyanide ion <=> Sulfite + Thiocyanate (R01931, EC 2.8.1.1). Catalysed by thiosulfate/3-mercaptopyruvate sulfurtransferase: N559_1403; thiosulfate sulfurtransferase: N559_0363.
  P1,P4-Bis(5'-adenosyl)tetraphosphate <=> ADP. P1,P4-Bis(5'-adenosyl)tetraphosphate + H2O <=> 2 ADP (R00125, EC 3.6.1.41). Catalysed by bis(5'-nucleosyl)-tetraphosphatase (symmetrical): N559_4384.
  AMP <=> Adenine. AMP + H2O <=> Adenine + D-Ribose 5-phosphate (R00182, EC 3.2.2.4). Catalysed by AMP nucleosidase: N559_1815; pyrimidine/purine-5'-nucleotide nucleosidase: N559_1092.
  Adenosine <=> Adenine. Adenosine + Orthophosphate <=> Adenine + alpha-D-Ribose 1-phosphate (R01561, EC 2.4.2.1). Catalysed by purine-nucleoside phosphorylase: N559_4450; purine-nucleoside/S-methyl-5'-thioadenosine phosphorylase / adenosine deaminase: N559_1339, N559_2175; purine/pyrimidine-nucleoside phosphorylase: N559_4077.
  AMP <=> Adenine. AMP + Diphosphate <=> Adenine + 5-Phospho-alpha-D-ribose 1-diphosphate (R00190, EC 2.4.2.7). Catalysed by adenine phosphoribosyltransferase: N559_3950.
  ATP <=> AMP. ATP + H2O <=> AMP + Diphosphate (R00087, EC 3.6.1.9). Catalysed by nucleoside triphosphate diphosphatase: N559_1105.
  ATP <=> 3',5'-Cyclic AMP. ATP <=> 3',5'-Cyclic AMP + Diphosphate (R00089, EC 4.6.1.1). Catalysed by adenylate cyclase, class 1: N559_4984.
  3',5'-Cyclic AMP <=> AMP. 3',5'-Cyclic AMP + H2O <=> AMP (R00191, EC 3.1.4.53). Catalysed by 3',5'-cyclic-AMP phosphodiesterase: N559_0734, N559_4608.
  dATP <=> dADP. dATP + Pyruvate <=> dADP + Phosphoenolpyruvate (R01138, EC 2.7.1.40). Catalysed by pyruvate kinase: N559_1890, N559_2155.
  dADP <=> dAMP. ATP + dAMP <=> ADP + dADP (R01547, EC 2.7.4.3). Catalysed by adenylate kinase: N559_3945.
  dAMP <=> Deoxyadenosine. dAMP + H2O <=> Deoxyadenosine + Orthophosphate (R02088, EC 3.1.3.5, 3.1.3.89). Catalysed by 5'-nucleotidase: N559_3632; 5'/3'-nucleotidase: N559_1128; 5'-deoxynucleotidase: N559_1571; 5'-nucleotidase / UDP-sugar diphosphatase: N559_3939.
  Deoxyadenosine <=> Deoxyinosine. Deoxyadenosine + H2O <=> Deoxyinosine + Ammonia (R02556, EC 3.5.4.4). Catalysed by adenosine deaminase: N559_2328.
  Deoxyadenosine <=> Adenine. Deoxyadenosine + Orthophosphate <=> Adenine + 2-Deoxy-D-ribose 1-phosphate (R02557, EC 2.4.2.1). Catalysed by purine-nucleoside phosphorylase: N559_4450.
  ATP <=> dATP. ATP + Formate <=> dATP + CO2 + H2O (R11634, EC 1.1.98.6). Catalysed by ribonucleoside-triphosphate reductase (formate): N559_4650.
  Methanesulfonic acid <=> Sulfite. Methanesulfonic acid + Reduced FMN + Oxygen <=> FMN + Sulfite + H2O + Formaldehyde (R10206, EC 1.14.14.34, 1.14.14.5). Catalysed by FMN reductase: N559_3308; alkanesulfonate monooxygenase: N559_1081, N559_2179, N559_3310.
  Dimethyl sulfide <=> Dimethyl sulfoxide. Dimethyl sulfide + Menaquinone + H2O <=> Dimethyl sulfoxide + Menaquinol (R09501, EC 1.8.5.3). Catalysed by anaerobic dimethyl sulfoxide reductase subunit A: N559_3353; anaerobic dimethyl sulfoxide reductase subunit C: N559_3351.
  L-Methionine <=> L-Methionine S-oxide. L-Methionine + Thioredoxin disulfide + H2O <=> L-Methionine S-oxide + Thioredoxin (R02025, EC 1.8.4.14). Catalysed by L-methionine (R)-S-oxide reductase: N559_1915.
  Cob(I)yrinate a,c diamide <=> Adenosyl cobyrinate a,c diamide. Cob(I)yrinate a,c diamide + ATP <=> Adenosyl cobyrinate a,c diamide + Triphosphate (R05220, EC 2.5.1.17). Catalysed by cob(I)alamin adenosyltransferase: N559_0683; cob(I)alamin adenosyltransferase: N559_3011.
  1-(5'-Phosphoribosyl)-5-amino-4-imidazolecarboxamide <=> 5-Amino-4-imidazolecarboxyamide. 1-(5'-Phosphoribosyl)-5-amino-4-imidazolecarboxamide + Diphosphate <=> 5-Amino-4-imidazolecarboxyamide + 5-Phospho-alpha-D-ribose 1-diphosphate (R04378, EC 2.4.2.7). Catalysed by adenine phosphoribosyltransferase: N559_3950.
  IMP <=> Inosine. ATP + Inosine <=> ADP + IMP (R01131, EC 2.7.1.73). Catalysed by inosine kinase: N559_3943.
  Hypoxanthine <=> Adenine. Adenine + H2O <=> Hypoxanthine + Ammonia (R01244, EC 3.5.4.2). Catalysed by adenine deaminase: N559_1704.
  Hypoxanthine <=> Deoxyinosine. Deoxyinosine + Orthophosphate <=> Hypoxanthine + 2-Deoxy-D-ribose 1-phosphate (R02748, EC 2.4.2.1). Catalysed by purine-nucleoside phosphorylase: N559_4450.
  IMP <=> Hypoxanthine. IMP + Diphosphate <=> Hypoxanthine + 5-Phospho-alpha-D-ribose 1-diphosphate (R01132, EC 2.4.2.8). Catalysed by hypoxanthine phosphoribosyltransferase: N559_4286.
  IMP <=> GMP. IMP + Ammonia + NADP+ <=> GMP + NADPH + H+ (R01134, EC 1.7.1.7). Catalysed by GMP reductase: N559_4322.
  Dimethylallyl diphosphate <=> tRNA containing 6-isopentenyladenosine. Dimethylallyl diphosphate + tRNA adenine <=> Diphosphate + tRNA containing 6-isopentenyladenosine (R01122, EC 2.5.1.75). Catalysed by tRNA dimethylallyltransferase: N559_4726.
  3-Methyl-2-oxobutanoic acid <=> L-Valine. L-Valine + Pyruvate <=> 3-Methyl-2-oxobutanoic acid + L-Alanine (R01215, EC 2.6.1.66). Catalysed by alanine-synthesizing transaminase: N559_1572.
  2-Oxobutanoate <=> Propanoyl-CoA. 2-Oxobutanoate + CoA <=> Propanoyl-CoA + Formate (R06987, EC 2.3.1.54). Catalysed by formate C-acetyltransferase: N559_1982, N559_3347.
  alpha-D-Glucose <=> D-Fructose (R00878, EC 5.3.1.5). Catalysed by xylose isomerase: N559_0220, N559_4578.
  D-Fructose <=> D-Fructose 6-phosphate. ATP + D-Fructose <=> ADP + D-Fructose 6-phosphate (R00760, EC 2.7.1.4). Catalysed by fructokinase: N559_1158, N559_3831, N559_4075.
  D-Fructose 1-phosphate <=> Glycerone phosphate. D-Fructose 1-phosphate <=> Glycerone phosphate + D-Glyceraldehyde (R02568, EC 4.1.2.13). Catalysed by fructose-bisphosphate aldolase, class II: N559_0883, N559_4062, N559_5084; fructose-bisphosphate aldolase, class I: N559_1710.
  D-Fructose 1-phosphate <=> D-Fructose 1,6-bisphosphate. ATP + D-Fructose 1-phosphate <=> ADP + D-Fructose 1,6-bisphosphate (R13203, EC 2.7.1.56). Catalysed by 1-phosphofructokinase: N559_1654.
  D-Mannose <=> D-Mannose 6-phosphate. Protein N(pi)-phospho-L-histidine + D-Mannose <=> Protein histidine + D-Mannose 6-phosphate (R02630, EC 2.7.1.191). Catalysed by mannose PTS system EIIA component: N559_3775; mannose PTS system EIIAB component: N559_1931; mannose PTS system EIIC component: N559_1930; mannose PTS system EIID component: N559_1929.
  D-Fructose <=> D-Fructose 1-phosphate. Protein N(pi)-phospho-L-histidine + D-Fructose <=> Protein histidine + D-Fructose 1-phosphate (R03232, EC 2.7.1.202). Catalysed by fructose PTS system EIIA component: N559_2558; fructose PTS system EIIB component: N559_2559; fructose PTS system EIIBC or EIIC component: N559_0622, N559_2560.
  alpha-D-Glucose <=> beta-D-Glucose (R01602, EC 5.1.3.3). Catalysed by aldose 1-epimerase: N559_3568.
  beta-D-Glucose <=> beta-D-Glucose 6-phosphate. ATP + beta-D-Glucose <=> ADP + beta-D-Glucose 6-phosphate (R01600, EC 2.7.1.2). Catalysed by glucokinase: N559_1513.
